Phosphatidylethanolamine Biosynthesis PE(20:2(11Z,14Z)/18:1(11Z)) (PW152301)

Organism: Bos taurus
Category: Metabolic
Propagated by homology from PW016339

Description:
Phosphatidylethanolamines (PE) are a class of phospholipids that incorporate a phosphoric acid headgroup into a diacylglycerol backbone. They are the second most abundant phospholipid in eukaryotic cell membranes, and contrary to phosphatidylcholine, it is concentrated with phosphatidylserine in the cell membrane's inner leaflet. In Homo sapiens, there exist two phosphatidylethanolamine biosynthesis pathways. In the visualization, all enzymes that are dark green in colour are membrane-localized. The first pathway synthesizes phosphatidylethanolamine from ethanolamine via the Kennedy pathway. First, the cytosol-localized enzyme choline/ethanolamine kinase catalyzes the conversion of choline into phosphocholine. Second, choline-phosphate cytidylyltransferase, localized to the endoplasmic reticulum membrane, catalyzes the conversion of phosphocholine to CDP-choline. Last, choline/ethanolaminephosphotransferase catalyzes phosphatidylcholine biosynthesis from CDP-choline. It requires either magnesium or manganese ions as cofactors. Phosphatidylethanolamine is also synthesized from phosphatidylserine at the mitochondrial inner membrane by phosphatidylserine decarboxylase. Phosphatidylserine, itself, is synthesized using a base-exchange reaction with phosphatidylcholine. This reaction is catalyzed by phosphatidylserine synthase which is located in the endoplasmic reticulum membrane.

Proteins:
Ethanolamine-phosphate cytidylyltransferase (PCYT2, Q5EA75)

Metabolites:
Adenosine diphosphate; Adenosine triphosphate; Carbon dioxide; CDP-ethanolamine; Choline; Cytidine monophosphate; Cytidine triphosphate; DG(20:2(11Z,14Z)/18:1(11Z)/0:0); Ethanolamine; Hydrogen Ion; L-Serine; O-Phosphoethanolamine; PC(20:2(11Z,14Z)/18:1(11Z)); PE(20:2(11Z,14Z)/18:1(11Z)); Phosphatidylcholine; PS(20:2(11Z,14Z)/18:1(11Z)); Pyrophosphate

Reactions among these elements:
1. Ethanolamine + Adenosine triphosphate => O-Phosphoethanolamine + Adenosine diphosphate + Hydrogen Ion; enzyme: Choline/ethanolamine kinase
2. Cytidine triphosphate + O-Phosphoethanolamine => Pyrophosphate + CDP-ethanolamine; enzyme: Ethanolamine-phosphate cytidylyltransferase (PCYT2)
3. CDP-ethanolamine + DG(20:2(11Z,14Z)/18:1(11Z)/0:0) => Cytidine monophosphate + PE(20:2(11Z,14Z)/18:1(11Z)); enzyme: Choline/ethanolaminephosphotransferase
4. PC(20:2(11Z,14Z)/18:1(11Z)) + L-Serine => Choline + PS(20:2(11Z,14Z)/18:1(11Z)); enzyme: Phosphatidylserine synthase
5. PS(20:2(11Z,14Z)/18:1(11Z)) => PE(20:2(11Z,14Z)/18:1(11Z)) + Carbon dioxide; enzyme: Phosphatidylserine decarboxylase